Gut microbiome atlas model msp_0852: Nitrogen metabolism
Organism: Absiella dolichum (metagenomic species pangenome msp_0852)
3 reactions.
The model file names no subsystems; reactions are grouped by the subsystem or pathway that their identifiers have in BiGG, VMH, KEGG or MetaCyc, so a group may be only a fragment of its pathway.

reaction | equation | compartment | EC | gene rule | PMID
Ammonia:(acceptor) oxidoreductase | NADH + 2 H+ + Hydroxylamine -> H2O + NAD + NH3 | cytosol | 1.7.1.10, 1.7.99.1 | - | -
ATP:carbamate phosphotransferase | ADP + Carbamoylphosphate -> ATP + H+ + Carbamate | cytosol | 2.7.2.2 | - | -
ethylnitronate:oxygen 2-oxidoreductase (nitrite-forming) | O2 + FMNH2 + Ethylnitronate -> H2O + FMN + Acetaldehyde + Nitrite | cytosol | 1.13.12.16 | - | -